AGORA2 Bacteroides vulgatus CL09T03C04: Terpenoid backbone biosynthesis
Organism: Bacteroides vulgatus CL09T03C04
15 reactions and 18 genes.

1. 1-deoxy-D-xylulose 5-phosphate synthase, EC 4.1.3.37
   Glyceraldehyde 3-phosphate + H+ + Pyruvate -> CO2 + 1-deoxy-D-xylulose 5-phosphate  (cytosol)
   Genes: (HMPREF1058_RS01515 or HMPREF1058_RS13355) or (WP_011965312.1 or WP_005853294.1)
   MetaNetX MNXR55306

2. 1-deoxy-D-xylulose reductoisomerase, reversible, EC 1.1.1.267
   1-deoxy-D-xylulose 5-phosphate + H+ + NADPH <-> 2-C-methyl-D-erythritol 4-phosphate + NADP+  (cytosol)
   Genes: HMPREF1058_RS00545 or WP_005853614.1
   MetaNetX MNXR1818

3. 2-C-methyl-D-erythritol 4-phosphate cytidylyltransferase, EC 2.7.7.60
   2-C-methyl-D-erythritol 4-phosphate + CTP + H+ -> 4-(cytidine 5-diphospho)-2-C-methyl-D-erythritol + Diphosphate  (cytosol)
   Genes: HMPREF1058_RS08300 or WP_005850931.1
   MetaNetX MNXR69431

4. 4-(cytidine 5-diphospho)-2-C-methyl-D-erythritol kinase, EC 2.7.1.148
   4-(cytidine 5-diphospho)-2-C-methyl-D-erythritol + ATP -> 2-phospho-4-(cytidine 5-diphospho)-2-C-methyl-D-erythritol + ADP + H+  (cytosol)
   Genes: HMPREF1058_RS03525
   MetaNetX MNXR1102

5. 2-C-methyl-D-erythritol 2,4-cyclodiphosphate synthase, EC 4.6.1.12
   2-phospho-4-(cytidine 5-diphospho)-2-C-methyl-D-erythritol -> 2-C-methyl-D-erythritol 2,4-cyclodiphosphate + CMP  (cytosol)
   Genes: WP_005853627.1 or HMPREF1058_RS00480
   MetaNetX MNXR3474

6. 2C-methyl-D-erythritol 2,4 cyclodiphosphate dehydratase, EC 1.17.7.1
   2-C-methyl-D-erythritol 2,4-cyclodiphosphate + NADH -> 1-hydroxy-2-methyl-2-(E)-butenyl 4-diphosphate + H2O + NAD+  (cytosol)
   Genes: HMPREF1058_RS12485
   MetaNetX MNXR55700

7. 1-hydroxy-2-methyl-2-(E)-butenyl 4-diphosphate reductase (dmpp), EC 1.17.1.2
   1-hydroxy-2-methyl-2-(E)-butenyl 4-diphosphate + H+ + NADH -> Dimethylallyl diphosphate + H2O + NAD+  (cytosol)
   Genes: HMPREF1058_RS14210 or WP_005845847.1
   MetaNetX MNXR68731

8. 4-hydroxy-3-methylbut-2-enyl diphosphate reductase (NADP), reversible, EC 1.17.1.2
   1-hydroxy-2-methyl-2-(E)-butenyl 4-diphosphate + H+ + NADPH <-> Dimethylallyl diphosphate + H2O + NADP+  (cytosol)
   Genes: HMPREF1058_RS14210 or WP_005845847.1
   MetaNetX MNXR71767

9. dimethylallyl-diphosphate:leachianone-G 2-dimethylallyltransferase
   Dimethylallyl diphosphate + Leachianone G <-> Diphosphate + Sophoraflavanone G  (cytosol)
   Genes: HMPREF1058_RS06055 or HMPREF1058_RS08065

10. dimethylallyl-diphosphate:naringenin 8-dimethylallyltransferase
   Dimethylallyl diphosphate + Naringenin <-> Flavaprenin + Diphosphate  (cytosol)
   Genes: HMPREF1058_RS00485

11. 1-hydroxy-2-methyl-2-(E)-butenyl 4-diphosphate reductase (ipdp), EC 1.17.1.2
   1-hydroxy-2-methyl-2-(E)-butenyl 4-diphosphate + H+ + NADH -> H2O + Isopentenyl diphosphate + NAD+  (cytosol)
   Genes: HMPREF1058_RS14210 or WP_005845847.1
   MetaNetX MNXR55660

12. all-trans-Heptaprenyltransferase, EC 2.5.1.90
   all-trans-Heptaprenyl diphosphate + Isopentenyl diphosphate -> all-trans-Octaprenyl diphosphate + Diphosphate  (cytosol)
   MetaNetX MNXR74518

13. prenyl transferase, EC 2.5.1.30
   Farnesyl diphosphate + 4 Isopentenyl diphosphate -> all-trans-Heptaprenyl diphosphate + 4 Diphosphate  (cytosol)

14. isopentenyl-diphosphateNAD(P)+ oxidoreductase, EC 1.17.1.2
   1-hydroxy-2-methyl-2-(E)-butenyl 4-diphosphate + H+ + NADPH -> H2O + Isopentenyl diphosphate + NADP+  (cytosol)
   Genes: WP_005845847.1 or HMPREF1058_RS14210
   MetaNetX MNXR57060

15. S-prenyl-L-cysteine:oxygen oxidoreductase
   H2O + O2 + Prenyl-L-cysteine -> L-cysteine + Hydrogen peroxide + Prenal  (cytosol)
   Genes: WP_005848903.1